Organism: Homo sapiens
Category: Metabolic

Summary:
A triglyceride (TG, triacylglycerol, TAG, or triacylglyceride) is an ester derived from glycerol and three fatty acids. Triglycerides are the main constituents of body fat in humans and other animals, as well as vegetable fat. They are also present in the blood to enable the bidirectional transference of adipose fat and blood glucose from the liver, and are a major component of human skin oils. (Wikipedia) De novo biosynthesis of triglycerides is also known as the phosphatidic acid pathway, and it is mainly associated with the liver and adipose tissue. All membrane-localized enzymes are coloured dark green in the image. First, dihydroxyacetone phosphate (or glycerone phosphate) from glycolysis is used by the cytosolic enzyme glycerol-3-phosphate dehydrogenase [NAD(+)] to synthesize sn-glycerol 3-phosphate. Second, the mitochondrial outer membrane enzyme glycerol-3-phosphate acyltransferase esterifies an acyl-group to the sn-1 position of sn-glycerol 3-phosphate to form 1-acyl-sn-glycerol 3-phosphate (lysophosphatidic acid or LPA). The next three steps are localized to the endoplasmic reticulum membrane. The enzyme 1-acyl-sn-glycerol-3-phosphate acyltransferase converts LPA into phosphatidic acid (1,2-diacyl-sn-glycerol 3-phosphate) by esterifying an acyl-group to the sn-2 position of the glycerol backbone. Next, magnesium-dependent phosphatidate phosphatase catalyzes the conversion of phosphatidic acid into diacylglycerol. Last, the enzyme diacylglycerol O-acyltransferase synthesizes triacylglycerol from diacylglycerol and a fatty acyl-CoA.

Proteins:
Glycerol-3-phosphate acyltransferase 1, mitochondrial (GPAM, Q9HCL2); Glycerol-3-phosphate dehydrogenase [NAD(+)], cytoplasmic (GPD1, P21695); 1-acyl-sn-glycerol-3-phosphate acyltransferase alpha (AGPAT1, Q99943); Diacylglycerol O-acyltransferase 1 (DGAT1, O75907); Phosphatidate phosphatase LPIN1 (LPIN1, Q14693)

Metabolites:
Coenzyme A; DG(i-22:0/i-20:0/0:0); Dihydroxyacetone phosphate; Glycerol 3-phosphate; Hydrogen Ion; Isodocosanoyl-CoA; Isoeicosanoyl-CoA; LPA(i-22:0/0:0); NAD; NADH; PA(i-22:0/i-20:0); Pentadecanoyl-CoA; Phosphate; TG(i-22:0/i-20:0/15:0); Water

Reactions:
1. NADH + Dihydroxyacetone phosphate + Hydrogen Ion => NAD + Glycerol 3-phosphate; catalyst: Glycerol-3-phosphate dehydrogenase [NAD(+)], cytoplasmic (GPD1)
2. Isodocosanoyl-CoA + Glycerol 3-phosphate => Coenzyme A + LPA(i-22:0/0:0); catalyst: Glycerol-3-phosphate acyltransferase 1, mitochondrial (GPAM)
3. LPA(i-22:0/0:0) + Isoeicosanoyl-CoA => Coenzyme A + PA(i-22:0/i-20:0); catalyst: 1-acyl-sn-glycerol-3-phosphate acyltransferase alpha (AGPAT1)
4. Water + PA(i-22:0/i-20:0) => DG(i-22:0/i-20:0/0:0) + Phosphate; catalyst: Phosphatidate phosphatase LPIN1 (LPIN1)
5. DG(i-22:0/i-20:0/0:0) + Pentadecanoyl-CoA => Coenzyme A + TG(i-22:0/i-20:0/15:0); catalyst: Diacylglycerol O-acyltransferase 1 (DGAT1)

Linked pathways:
Glycolysis via Dihydroxyacetone phosphate

References:
PMID 18238778, PMID 21873652, PMID 16214399, PMID 8944226, PMID 24549054, PMID 7772607, PMID 14702039, PMID 17974005

Pathway: De Novo Triacylglycerol Biosynthesis TG(i-22:0/i-20:0/15:0) (SMP0042337, PW043241)